Pathway: Nicotinate and nicotinamide metabolism - Synechococcus elongatus PCC6301
KEGG pathway syc00760
Organism: Synechococcus elongatus PCC6301 (Prokaryotes > Bacteria > Cyanobacteriota > Synechococcus)
Derived from the reference map by orthology, which does not show that the pathway is active here.
Class: Metabolism > Metabolism of cofactors and vitamins

NAD biosynthesis, aspartate => quinolinate => NAD (module M00115, complete in this genome)
1. L-Aspartate => Iminoaspartate. L-Aspartate + Oxygen <=> Iminoaspartate + Hydrogen peroxide (R00481, EC 1.4.3.16). Catalysed by L-aspartate oxidase: nadB (syc2214_d).
2. Iminoaspartate => Quinolinate. Quinolinate + 2 H2O + Orthophosphate <=> Iminoaspartate + Glycerone phosphate (R04292, EC 2.5.1.72). Catalysed by quinolinate synthase: nadA (syc0109_c).
3. Quinolinate => Nicotinate D-ribonucleotide. Nicotinate D-ribonucleotide + Diphosphate + CO2 <=> Quinolinate + 5-Phospho-alpha-D-ribose 1-diphosphate (R03348, EC 2.4.2.19). Catalysed by nicotinate-nucleotide pyrophosphorylase (carboxylating): nadC (syc0591_c).
4. Nicotinate D-ribonucleotide <=> Deamino-NAD+. ATP + Nicotinate D-ribonucleotide <=> Diphosphate + Deamino-NAD+ (R03005, EC 2.7.7.1, 2.7.7.18). Catalysed by nicotinate-nucleotide adenylyltransferase: nadD (syc1398_d); bifunctional NMN adenylyltransferase/nudix hydrolase: syc1306_c.
5. Deamino-NAD+ => NAD+. ATP + Deamino-NAD+ + L-Glutamine + H2O <=> AMP + Diphosphate + NAD+ + L-Glutamate (R00257, EC 6.3.5.1). Catalysed by NAD+ synthase (glutamine-hydrolysing): nadE (syc1399_d).

Further reactions
Nicotinate D-ribonucleotide => Nicotinate D-ribonucleoside. Nicotinate D-ribonucleotide + H2O <=> Nicotinate D-ribonucleoside + Orthophosphate (R03346, EC 3.1.3.5). Catalysed by 5'/3'-nucleotidase: surE (syc2030_d).
Nicotinamide D-ribonucleotide <=> NAD+. ATP + Nicotinamide D-ribonucleotide <=> Diphosphate + NAD+ (R00137, EC 2.7.7.1, 2.7.7.18). Catalysed by nicotinate-nucleotide adenylyltransferase: nadD; bifunctional NMN adenylyltransferase/nudix hydrolase: syc1306_c.
NAD+ => NADP+. ATP + NAD+ <=> ADP + NADP+ (R00104, EC 2.7.1.23). Catalysed by NAD+ kinase: syc1797_c, syc2229_c.
NAD+ <=> NADP+. NADPH + NAD+ + H+ <=> NADP+ + NADH + H+ (R13176, EC 7.1.1.1). Catalysed by proton-translocating NAD(P)+ transhydrogenase subunit alpha: pntA (syc0068_c), pntA (syc0069_c); proton-translocating NAD(P)+ transhydrogenase subunit beta: pntB (syc0067_c).
Nicotinamide D-ribonucleotide <=> Nicotinamide. Nicotinamide D-ribonucleotide + Diphosphate <=> Nicotinamide + 5-Phospho-alpha-D-ribose 1-diphosphate (R01271, EC 2.4.2.12). Catalysed by nicotinamide phosphoribosyltransferase: syc1305_c.
Nicotinamide D-ribonucleotide => Nicotinamide-beta-riboside. Nicotinamide D-ribonucleotide + H2O <=> Nicotinamide-beta-riboside + Orthophosphate (R02323, EC 3.1.3.5). Catalysed by 5'/3'-nucleotidase: surE.

Compounds on the reference map, across all species
NAD+; NADP+; Pyruvate; Succinate; L-Aspartate; Glycerone phosphate; Fumarate; Nicotinamide; Propanoate; Succinate semialdehyde; Nicotinate; 4-Aminobutanoate; Nicotinamide D-ribonucleotide; Nicotine; Deamino-NAD+; 2,3-Dimethylmaleate; 6-Hydroxynicotinate; (S)-6-Hydroxynicotine; 2,5-Dihydroxypyridine; Nicotinate D-ribonucleotide; 6-Hydroxypseudooxynicotine; Maleic acid; Maleamate; Methylitaconate; 1-Methylnicotinamide; 2-Methyleneglutarate; (R)-6-Hydroxynicotine; 2,6-Dihydroxypyridine; Nicotinamide-beta-riboside; 2,3,6-Trihydroxypyridine; (2R,3S)-2,3-Dimethylmalate; Quinolinate; 6-Oxo-1,4,5,6-tetrahydronicotinate; Nicotinurate; Iminoaspartate; Nicotinate D-ribonucleoside; N1-Methyl-2-pyridone-5-carboxamide; N1-Methyl-4-pyridone-5-carboxamide; 1-Methylpyrrolinium; 2,6-Dihydroxynicotinate; 2,6-Dihydroxypseudooxynicotine; 4-Methylaminobutyrate; 2,6-Dihydroxy-N-methylmyosmine; Blue pigment; 2-Formylglutarate; (R)-Nicotine; (S)-2-(Hydroxymethyl)glutarate; N-Formylmaleamic acid; 4-Oxo-1-(3-pyridyl)-1-butanone; 3-Succinoylpyridine; 6-Hydroxy-3-succinoylpyridine; Pseudooxynicotine; 3,3'-Bipyridine-2,2',5,5',6,6'-hexol; 5-(N-Methyl-4,5-dihydro-1H-pyrrol-2-yl)pyridin-2-ol; N-Methylmyosmine

Modules complete in this genome
NAD biosynthesis, aspartate => quinolinate => NAD (M00115)

Related pathways
Citrate cycle (TCA cycle); Alanine, aspartate and glutamate metabolism; Tryptophan metabolism; Pyruvate metabolism; C5-Branched dibasic acid metabolism
